Inositol phosphate metabolism in Psychromonas ingrahamii (strain 37)
Subsystem of Path2Models BMID000000141909, a genome-scale metabolic model of Psychromonas ingrahamii (strain 37). It holds 7 reactions and 6 genes.
The model assigns no subsystems; reactions are grouped by the KEGG pathway of their KEGG reaction, so a group may be only a fragment of its pathway. Arrows are two-way because the pipeline did not curate directions.

- glycerone phosphate <-> D-glyceraldehyde 3-phosphate in the intracellular. D-glyceraldehyde-3-phosphate aldose-ketose-isomerase (EC 5.3.1.1), encoded by Ping_2199 or MetaCyc_GJBJ_2285_MONOMER. KEGG R01015.
- H2O + 1D-myo-inositol 3-phosphate(2-) <-> myo-inositol + phosphate in the intracellular. 1D-myo-Inositol 3-phosphate phosphohydrolase (EC 3.1.3.25), encoded by Ping_1321. KEGG R01187.
- H2O + 1D-myo-inositol 4-phosphate(2-) <-> myo-inositol + phosphate in the intracellular. 1D-myo-Inositol 4-phosphate phosphohydrolase (EC 3.1.3.25), encoded by Ping_1321. KEGG R01186.
- H2O + 1D-myo-inositol 1-phosphate(2-) <-> myo-inositol + phosphate in the intracellular. 1D-myo-Inositol 1-phosphate phosphohydrolase (EC 3.1.3.25), encoded by Ping_1321 or MetaCyc_GJBJ_1397_MONOMER. KEGG R01185.
- H2O + 1-phosphatidyl-1D-myo-inositol 3,4-bisphosphate <-> H(+) + 1D-myo-inositol 1,4,5-trisphosphate + 1,2-diacyl-sn-glycerol in the intracellular. 1-Phosphatidyl-1D-myo-inositol-4,5-bisphosphate inositoltrisphosphohydrolase (EC 3.1.4.11), no gene assigned. KEGG R03435.
- CoA + 3-oxopropanoate + NAD(+) <-> NADH(2-) + CO(2) + acetyl-CoA(4-) in the intracellular. 3-Oxopropanoate:NAD+ oxidoreductase (decarboxylating, CoA-acetylating) (EC 1.2.1.-, 1.2.1.18, 1.2.1.27), encoded by Ping_2399 or MetaCyc_GJBJ_2492_MONOMER. KEGG R00705.
- CO(2) + acetyl-CoA(4-) + NADPH <-> CoA + 3-oxopropanoate + NADP(+) in the intracellular. 3-Oxopropanoate:NADP+ oxidoreductase (decarboxylating, CoA-acetylating) (EC 1.2.1.-, 1.2.1.18), encoded by Ping_2399. KEGG R00706.

Genes: Ping_2199, MetaCyc_GJBJ_2285_MONOMER, Ping_2399, MetaCyc_GJBJ_2492_MONOMER, Ping_1321, MetaCyc_GJBJ_1397_MONOMER